# Microbial metabolism in diverse environments - Salmonella enterica subsp. enterica serovar Gallinarum/pullorum CDC1983-67 (part 1 of 2)
KEGG pathway sega01120
Organism: Salmonella enterica subsp. enterica serovar Gallinarum/pullorum CDC1983-67 (Prokaryotes > Bacteria > Enterobacteria > Salmonella)
Derived from the reference map by orthology, which does not show that the pathway is active here.
Class: Pathway map

Pentose phosphate pathway (Pentose phosphate cycle) (module M00004, complete in this genome):
Step 1: beta-D-Glucose 6-phosphate <=> D-Glucono-1,5-lactone 6-phosphate. beta-D-Glucose 6-phosphate + NADP+ <=> D-Glucono-1,5-lactone 6-phosphate + NADPH + H+ (R02736, EC 1.1.1.363, 1.1.1.49). Catalysed by glucose-6-phosphate 1-dehydrogenase: zwf (SPUCDC_1756). Alternatively: beta-D-Glucose 6-phosphate + NAD+ <=> D-Glucono-1,5-lactone 6-phosphate + NADH + H+ (R10907, EC 1.1.1.363). Catalysed by glucose-6-phosphate 1-dehydrogenase: zwf.
Step 2: D-Glucono-1,5-lactone 6-phosphate <=> 6-Phospho-D-gluconate. D-Glucono-1,5-lactone 6-phosphate + H2O <=> 6-Phospho-D-gluconate (R02035, EC 3.1.1.31). Catalysed by 6-phosphogluconolactonase: SPUCDC_2177.
Step 3: 6-Phospho-D-gluconate <=> D-Ribulose 5-phosphate. 6-Phospho-D-gluconate + NADP+ <=> D-Ribulose 5-phosphate + CO2 + NADPH + H+ (R01528, EC 1.1.1.44). Catalysed by 6-phosphogluconate dehydrogenase: gnd (SPUCDC_0817). Alternatively: 6-Phospho-D-gluconate + NAD+ <=> D-Ribulose 5-phosphate + CO2 + NADH + H+ (R10221, EC 1.1.1.343). Catalysed by 6-phosphogluconate dehydrogenase: gnd.
Step 4: D-Ribulose 5-phosphate <=> D-Xylulose 5-phosphate (R01529, EC 5.1.3.1). Catalysed by ribulose-phosphate 3-epimerase: SPUCDC_3569, rpe (SPUCDC_4084).
Step 5: From the product of step 3: D-Ribulose 5-phosphate <=> D-Ribose 5-phosphate. D-Ribose 5-phosphate <=> D-Ribulose 5-phosphate (R01056, EC 5.3.1.6). Catalysed by ribose 5-phosphate isomerase A: rpiA (SPUCDC_3049).
Step 6: D-Ribose 5-phosphate + D-Xylulose 5-phosphate <=> Sedoheptulose 7-phosphate + D-Glyceraldehyde 3-phosphate. Sedoheptulose 7-phosphate + D-Glyceraldehyde 3-phosphate <=> D-Ribose 5-phosphate + D-Xylulose 5-phosphate (R01641, EC 2.2.1.1). Catalysed by transketolase: tktB (SPUCDC_0406), SPUCDC_0546, SPUCDC_0547, tktA (SPUCDC_3064).
Step 7: Sedoheptulose 7-phosphate + D-Glyceraldehyde 3-phosphate <=> D-Erythrose 4-phosphate + D-Fructose 6-phosphate (R08575, EC 2.2.1.2). Catalysed by transaldolase: talB (SPUCDC_0007), talA (SPUCDC_0407).
Step 8: D-Erythrose 4-phosphate + D-Xylulose 5-phosphate <=> D-Fructose 6-phosphate + D-Glyceraldehyde 3-phosphate. D-Fructose 6-phosphate + D-Glyceraldehyde 3-phosphate <=> D-Erythrose 4-phosphate + D-Xylulose 5-phosphate (R01067, EC 2.2.1.1). Catalysed by transketolase: tktB, SPUCDC_0546, SPUCDC_0547, tktA.
Step 9: D-Fructose 6-phosphate <=> alpha-D-Glucose 6-phosphate. alpha-D-Glucose 6-phosphate <=> D-Fructose 6-phosphate (R13199, EC 5.3.1.9). Catalysed by glucose-6-phosphate isomerase: pgi (SPUCDC_4196).
Step 10: alpha-D-Glucose 6-phosphate <=> beta-D-Glucose 6-phosphate (R02739, EC 5.1.3.15, 5.3.1.9). Catalysed by glucose-6-phosphate 1-epimerase: SPUCDC_1093; glucose-6-phosphate isomerase: pgi.

Homoprotocatechuate degradation, homoprotocatechuate => 2-oxohept-3-enedioate (module M00533, complete in this genome):
Step 1: 3,4-Dihydroxyphenylacetate <=> 2-Hydroxy-5-carboxymethylmuconate semialdehyde. 3,4-Dihydroxyphenylacetate + Oxygen <=> 2-Hydroxy-5-carboxymethylmuconate semialdehyde (R03303, EC 1.13.11.15). Catalysed by 3,4-dihydroxyphenylacetate 2,3-dioxygenase: hpaD (SPUCDC_1940).
Step 2: 2-Hydroxy-5-carboxymethylmuconate semialdehyde <=> 5-Carboxymethyl-2-hydroxymuconate. 2-Hydroxy-5-carboxymethylmuconate semialdehyde + NAD+ + H2O <=> 5-Carboxymethyl-2-hydroxymuconate + NADH + H+ (R04418, EC 1.2.1.60). Catalysed by 5-carboxymethyl-2-hydroxymuconic-semialdehyde dehydrogenase: hpaE (SPUCDC_1941).
Step 3: 5-Carboxymethyl-2-hydroxymuconate <=> 5-Carboxy-2-oxohept-3-enedioate (R04379, EC 5.3.3.10). Catalysed by 5-carboxymethyl-2-hydroxymuconate isomerase: hpaF (SPUCDC_1939).
Step 4: 5-Carboxy-2-oxohept-3-enedioate <=> 2-Hydroxyhepta-2,4-dienedioate. 5-Carboxy-2-oxohept-3-enedioate <=> 2-Hydroxyhepta-2,4-dienedioate + CO2 (R04380, EC 4.1.1.68). Catalysed by 5-oxopent-3-ene-1,2,5-tricarboxylate decarboxylase / 2-hydroxyhepta-2,4-diene-1,7-dioate isomerase: hpaG (SPUCDC_1942).
Step 5: 2-Hydroxyhepta-2,4-dienedioate <=> 2-Oxohept-3-enedioate. 2-Oxohept-3-enedioate <=> 2-Hydroxyhepta-2,4-dienedioate (R04134, EC 5.3.3.-). Catalysed by 5-oxopent-3-ene-1,2,5-tricarboxylate decarboxylase / 2-hydroxyhepta-2,4-diene-1,7-dioate isomerase: hpaG.

Ascorbate degradation, ascorbate => D-xylulose-5P (module M00550, complete in this genome):
Step 1: Ascorbate <=> L-Ascorbate 6-phosphate. Protein N(pi)-phospho-L-histidine + Ascorbate <=> Protein histidine + L-Ascorbate 6-phosphate (R07671, EC 2.7.1.194). Catalysed by ascorbate PTS system EIIA or EIIAB component: SPUCDC_0542, ptxA (SPUCDC_4361); ascorbate PTS system EIIB component: SPUCDC_0544, SPUCDC_2069, sgaB (SPUCDC_4360); ascorbate PTS system EIIC component: SPUCDC_0545, SPUCDC_2070, sgaT (SPUCDC_4359).
Step 2: L-Ascorbate 6-phosphate <=> 3-Dehydro-L-gulonate 6-phosphate. L-Ascorbate 6-phosphate + H2O <=> 3-Dehydro-L-gulonate 6-phosphate (R07677, EC 3.1.1.-). Catalysed by L-ascorbate 6-phosphate lactonase: SPUCDC_4358.
Step 3: 3-Dehydro-L-gulonate 6-phosphate <=> L-Xylulose 5-phosphate. 3-Dehydro-L-gulonate 6-phosphate + H+ <=> L-Xylulose 5-phosphate + CO2 (R07125, EC 4.1.1.85). Catalysed by 3-dehydro-L-gulonate-6-phosphate decarboxylase: sgbH (SPUCDC_3876), sgaH (SPUCDC_4362).
Step 4: L-Xylulose 5-phosphate <=> L-Ribulose 5-phosphate. L-Ribulose 5-phosphate <=> L-Xylulose 5-phosphate (R03244, EC 5.1.3.22). Catalysed by L-ribulose-5-phosphate 3-epimerase: sgbU (SPUCDC_3875), SPUCDC_4363.
Step 5: L-Ribulose 5-phosphate <=> D-Xylulose 5-phosphate (R05850, EC 5.1.3.4). Catalysed by L-ribulose-5-phosphate 4-epimerase: araD (SPUCDC_0106), sgbE (SPUCDC_3874), sgaE (SPUCDC_4364).

Methylcitrate cycle (module M00982, complete in this genome):
Step 1: Oxaloacetate + Propanoyl-CoA <=> 2-Methylcitrate. 2-Methylcitrate + CoA <=> Propanoyl-CoA + Oxaloacetate + H2O (R00931, EC 2.3.3.5). Catalysed by 2-methylcitrate synthase: prpC (SPUCDC_2590).
Step 2: 2-Methylcitrate <=> 2-Methyl-trans-aconitate. Reaction R11263. No gene is listed for this step.
Step 3: 2-Methyl-trans-aconitate <=> (Z)-But-2-ene-1,2,3-tricarboxylate. Reaction R11264. No gene is listed for this step.
  Alternative to steps 2-3: 2-Methylcitrate <=> (Z)-But-2-ene-1,2,3-tricarboxylate. 2-Methylcitrate <=> (Z)-But-2-ene-1,2,3-tricarboxylate + H2O (R04424, EC 4.2.1.79). Catalysed by 2-methylcitrate dehydratase: prpD (SPUCDC_2589).
Step 4: (Z)-But-2-ene-1,2,3-tricarboxylate <=> (2S,3R)-3-Hydroxybutane-1,2,3-tricarboxylate. (2S,3R)-3-Hydroxybutane-1,2,3-tricarboxylate <=> (Z)-But-2-ene-1,2,3-tricarboxylate + H2O (R04425, EC 4.2.1.99). Catalysed by aconitate hydratase 2 / 2-methylisocitrate dehydratase: acnB (SPUCDC_0171); aconitate hydratase A / 2-methylisocitrate dehydratase: acnA (SPUCDC_1523).
Step 5: (2S,3R)-3-Hydroxybutane-1,2,3-tricarboxylate <=> Succinate. (2S,3R)-3-Hydroxybutane-1,2,3-tricarboxylate <=> Pyruvate + Succinate (R00409, EC 4.1.3.30). Catalysed by isocitrate/methylisocitrate lyase: aceA (SPUCDC_4175); methylisocitrate lyase: prpB (SPUCDC_2591).
Step 6: Succinate <=> Fumarate. Quinone + Succinate <=> Hydroquinone + Fumarate (R02164, EC 1.3.5.1). Catalysed by succinate dehydrogenase flavoprotein subunit: sdhA (SPUCDC_2227); succinate dehydrogenase iron-sulfur subunit: sdhB (SPUCDC_2226); succinate dehydrogenase cytochrome b subunit: sdhC (SPUCDC_2229); succinate dehydrogenase membrane anchor subunit: sdhD (SPUCDC_2228); succinate dehydrogenase flavoprotein subunit: frdA (SPUCDC_4322); succinate dehydrogenase iron-sulfur subunit: frdB (SPUCDC_4321); succinate dehydrogenase subunit C: frdC (SPUCDC_4320); succinate dehydrogenase subunit D: frdD (SPUCDC_4319).
Step 7: Fumarate <=> (S)-Malate. (S)-Malate <=> Fumarate + H2O (R01082, EC 4.2.1.2). Catalysed by fumarate hydratase D: SPUCDC_1205; fumarate hydratase, class I: fumA (SPUCDC_1282), fumB (SPUCDC_4278); fumarate hydratase subunit alpha: SPUCDC_2200; fumarate hydratase subunit beta: SPUCDC_2201; fumarate hydratase, class II: fumC (SPUCDC_1283).
Step 8: (S)-Malate <=> Oxaloacetate. (S)-Malate + NAD+ <=> Oxaloacetate + NADH + H+ (R00342, EC 1.1.1.37). Catalysed by malate dehydrogenase: mdh (SPUCDC_3355).

Entner-Doudoroff pathway, glucose-6P => glyceraldehyde-3P + pyruvate (module M00008, complete in this genome):
Step 1: beta-D-Glucose 6-phosphate <=> D-Glucono-1,5-lactone 6-phosphate. Reaction R02736 (zwf), as in step 1 of module M00004.
Step 2: D-Glucono-1,5-lactone 6-phosphate <=> 6-Phospho-D-gluconate. Reaction R02035 (SPUCDC_2177), as in step 2 of module M00004.
Step 3: 6-Phospho-D-gluconate <=> 2-Dehydro-3-deoxy-6-phospho-D-gluconate. 6-Phospho-D-gluconate <=> 2-Dehydro-3-deoxy-6-phospho-D-gluconate + H2O (R02036, EC 4.2.1.12). Catalysed by phosphogluconate dehydratase: edd (SPUCDC_1755).
Step 4: 2-Dehydro-3-deoxy-6-phospho-D-gluconate <=> D-Glyceraldehyde 3-phosphate + Pyruvate (R05605, EC 4.1.2.14). Catalysed by 2-dehydro-3-deoxyphosphogluconate aldolase / (4S)-4-hydroxy-2-oxoglutarate aldolase: eda (SPUCDC_1754); 2-dehydro-3-deoxy-phosphogluconate aldolase: SPUCDC_3781.

Assimilatory sulfate reduction, sulfate => H2S (module M00176, complete in this genome):
Step 1: Sulfate <=> Adenylyl sulfate. ATP + Sulfate <=> Diphosphate + Adenylyl sulfate (R00529, EC 2.7.7.4). Catalysed by sulfate adenylyltransferase subunit 1: cysN (SPUCDC_2919); sulfate adenylyltransferase subunit 2: cysD (SPUCDC_2920).
Step 2: Adenylyl sulfate <=> 3'-Phosphoadenylyl sulfate. ATP + Adenylyl sulfate <=> ADP + 3'-Phosphoadenylyl sulfate (R00509, EC 2.7.1.25). Catalysed by adenylylsulfate kinase: cysC (SPUCDC_2918).
Step 3: 3'-Phosphoadenylyl sulfate <=> Sulfite. Thioredoxin + 3'-Phosphoadenylyl sulfate <=> Thioredoxin disulfide + Sulfite + Adenosine 3',5'-bisphosphate (R02021, EC 1.8.4.8). Catalysed by phosphoadenosine phosphosulfate reductase: cysH (SPUCDC_2931).
Step 4: Sulfite <=> Hydrogen sulfide. Hydrogen sulfide + 3 NADP+ + 3 H2O <=> Sulfite + 3 NADPH + 3 H+ (R00858, EC 1.8.1.2). Catalysed by sulfite reductase (NADPH) flavoprotein alpha-component: cysJ (SPUCDC_2934); sulfite reductase (NADPH) hemoprotein beta-component: cysI (SPUCDC_2932); anaerobic sulfite reductase subunit C: asrC (SPUCDC_0325); anaerobic sulfite reductase subunit B: asrB (SPUCDC_0326).

Dissimilatory nitrate reduction, nitrate => ammonia (module M00530, complete in this genome):
Step 1: Nitrate => Nitrite. Nitrite + Acceptor + H2O <=> Nitrate + Reduced acceptor (R00798, EC 1.7.99.-). Catalysed by nitrate reductase / nitrite oxidoreductase, alpha subunit: narG (SPUCDC_1576); nitrate reductase / nitrite oxidoreductase, beta subunit: narY (SPUCDC_1388), narH (SPUCDC_1575); nitrate reductase gamma subunit: narV (SPUCDC_1390), narI (SPUCDC_1573); nitrate reductase (cytochrome): napA (SPUCDC_0632); nitrate reductase (cytochrome), electron transfer subunit: napB (SPUCDC_0635). Alternatively: Nitrate + Hydroquinone <=> Nitrite + Quinone + H2O (R09497, EC 1.7.5.1). Catalysed by nitrate reductase / nitrite oxidoreductase, alpha subunit: narG; nitrate reductase / nitrite oxidoreductase, beta subunit: narY, narH; nitrate reductase gamma subunit: narV, narI. Alternatively: 2 Ferrocytochrome + Nitrate <=> 2 Ferricytochrome + Nitrite + H2O (R03071, EC 1.9.6.1). Catalysed by nitrate reductase (cytochrome): napA.
Step 2: Nitrite <=> Ammonia. Ammonia + 3 NAD+ + 2 H2O <=> Nitrite + 3 NADH + 3 H+ (R00787, EC 1.7.1.15). Catalysed by nitrite reductase (NADH) large subunit: nirB (SPUCDC_4093); nitrite reductase (NADH) small subunit: nirD (SPUCDC_4091). Alternatively: Ammonia + 2 H2O + 6 Ferricytochrome c <=> Nitrite + 6 Ferrocytochrome c + 6 H+ (R05712, EC 1.7.2.2). Catalysed by nitrite reductase (cytochrome c-552): nrfA (SPUCDC_4254).

Phosphate acetyltransferase-acetate kinase pathway, acetyl-CoA => acetate (module M00579, complete in this genome):
Step 1: Acetyl-CoA <=> Acetyl phosphate. Acetyl-CoA + Orthophosphate <=> CoA + Acetyl phosphate (R00230, EC 2.3.1.8). Catalysed by phosphate acetyltransferase: pta (SPUCDC_0549).
Step 2: Acetyl phosphate <=> Acetate. ATP + Acetate <=> ADP + Acetyl phosphate (R00315, EC 2.7.2.1). Catalysed by acetate kinase: ackA (SPUCDC_0550).

Reductive pentose phosphate cycle (Calvin cycle) (module M00165, partly present):
Step 1: CO2 + D-Ribulose 1,5-bisphosphate <=> 3-Phospho-D-glycerate. Reaction R00024. No gene is listed for this step.
Step 2: 3-Phospho-D-glycerate <=> 3-Phospho-D-glyceroyl phosphate. ATP + 3-Phospho-D-glycerate <=> ADP + 3-Phospho-D-glyceroyl phosphate (R01512, EC 2.7.2.3). Catalysed by phosphoglycerate kinase: pgk (SPUCDC_3057).
Step 3: 3-Phospho-D-glyceroyl phosphate <=> D-Glyceraldehyde 3-phosphate. D-Glyceraldehyde 3-phosphate + Orthophosphate + NAD+ <=> 3-Phospho-D-glyceroyl phosphate + NADH + H+ (R01061, EC 1.2.1.12). Catalysed by glyceraldehyde 3-phosphate dehydrogenase (phosphorylating): gapA (SPUCDC_1094).
Step 4: D-Glyceraldehyde 3-phosphate <=> Glycerone phosphate (R01015, EC 5.3.1.1). Catalysed by triosephosphate isomerase (TIM): tpiA (SPUCDC_3568).
Step 5: D-Glyceraldehyde 3-phosphate + Glycerone phosphate <=> D-Fructose 1,6-bisphosphate. D-Fructose 1,6-bisphosphate <=> Glycerone phosphate + D-Glyceraldehyde 3-phosphate (R01068, EC 4.1.2.13). Catalysed by fructose-bisphosphate aldolase, class II: fba (SPUCDC_3056); fructose-bisphosphate aldolase, class I: fbaB (SPUCDC_0751).
Step 6: D-Fructose 1,6-bisphosphate <=> D-Fructose 6-phosphate. D-Fructose 1,6-bisphosphate + H2O <=> D-Fructose 6-phosphate + Orthophosphate (R00762, EC 3.1.3.11). Catalysed by fructose-1,6-bisphosphatase II: glpX (SPUCDC_3564); fructose-1,6-bisphosphatase I: fbp (SPUCDC_4393).
Step 7: D-Fructose 6-phosphate + D-Glyceraldehyde 3-phosphate <=> D-Erythrose 4-phosphate + D-Xylulose 5-phosphate. Reaction R01067 (tktB, SPUCDC_0546, SPUCDC_0547, tktA), as in step 8 of module M00004.
Step 8: D-Erythrose 4-phosphate + Glycerone phosphate <=> Sedoheptulose 1,7-bisphosphate. Sedoheptulose 1,7-bisphosphate <=> Glycerone phosphate + D-Erythrose 4-phosphate (R01829, EC 4.1.2.13). Catalysed by fructose-bisphosphate aldolase, class II: fba; fructose-bisphosphate aldolase, class I: fbaB.
Step 9: From the product of step 7: D-Erythrose 4-phosphate + D-Fructose 6-phosphate <=> Sedoheptulose 7-phosphate + D-Glyceraldehyde 3-phosphate. Reaction R08575 (talB, talA), as in step 7 of module M00004.
Step 10: From the product of step 8: Sedoheptulose 1,7-bisphosphate <=> Sedoheptulose 7-phosphate. Reaction R01845. No gene is listed for this step.
Step 11: Sedoheptulose 7-phosphate + D-Glyceraldehyde 3-phosphate <=> D-Ribose 5-phosphate + D-Xylulose 5-phosphate. Reaction R01641 (tktB, SPUCDC_0546, SPUCDC_0547, tktA), as in step 6 of module M00004.
Step 12: D-Ribose 5-phosphate <=> D-Ribulose 5-phosphate. Reaction R01056 (rpiA), as in step 5 of module M00004.
Step 13: From the product of step 11: D-Xylulose 5-phosphate <=> D-Ribulose 5-phosphate. Reaction R01529 (SPUCDC_3569, rpe), as in step 4 of module M00004.
Step 14: D-Ribulose 5-phosphate <=> D-Ribulose 1,5-bisphosphate. ATP + D-Ribulose 5-phosphate <=> ADP + D-Ribulose 1,5-bisphosphate (R01523, EC 2.7.1.19). Catalysed by phosphoribulokinase: prkB (SPUCDC_4104).

Reductive citrate cycle (Arnon-Buchanan cycle) (module M00173, partly present):
Step 1: Acetyl-CoA <=> Pyruvate. 2 Reduced ferredoxin + Acetyl-CoA + CO2 + 2 H+ <=> 2 Oxidized ferredoxin + Pyruvate + CoA (R01196, EC 1.2.7.1). Catalysed by pyruvate-ferredoxin/flavodoxin oxidoreductase: nifJ (SPUCDC_1467). Alternatively: Pyruvate + CoA + Oxidized flavodoxin <=> Acetyl-CoA + CO2 + Reduced flavodoxin (R10866, EC 1.2.8.1). Catalysed by pyruvate-ferredoxin/flavodoxin oxidoreductase: nifJ.
Step 2: Pyruvate <=> Phosphoenolpyruvate. Reaction R00199 or R00206. No gene is listed for this step.
Step 3: Phosphoenolpyruvate <=> Oxaloacetate. Orthophosphate + Oxaloacetate <=> H2O + Phosphoenolpyruvate + CO2 (R00345, EC 4.1.1.31). Catalysed by phosphoenolpyruvate carboxylase: ppc (SPUCDC_3524).
Step 4: Oxaloacetate <=> (S)-Malate. Reaction R00342 (mdh), as in step 8 of module M00982.
Step 5: (S)-Malate <=> Fumarate. Reaction R01082 (SPUCDC_1205, fumA, fumB, SPUCDC_2200, SPUCDC_2201, fumC), as in step 7 of module M00982.
Step 6: Fumarate <=> Succinate. Reaction R02164 (sdhA, sdhB, sdhC, sdhD, frdA, frdB, frdC, frdD), as in step 6 of module M00982.
Step 7: Succinate <=> Succinyl-CoA. ATP + Succinate + CoA <=> ADP + Orthophosphate + Succinyl-CoA (R00405, EC 6.2.1.5). Catalysed by succinyl-CoA synthetase alpha subunit: sucD (SPUCDC_2222); succinyl-CoA synthetase beta subunit: sucC (SPUCDC_2223).
Step 8: Succinyl-CoA <=> 2-Oxoglutarate. Reaction R01197. No gene is listed for this step.
Step 9: 2-Oxoglutarate <=> Isocitrate. Isocitrate + NADP+ <=> 2-Oxoglutarate + CO2 + NADPH + H+ (R00267, EC 1.1.1.42). Catalysed by isocitrate dehydrogenase: icdA (SPUCDC_1042).
Step 10: Isocitrate <=> cis-Aconitate. Isocitrate <=> cis-Aconitate + H2O (R01900, EC 4.2.1.3). Catalysed by aconitate hydratase 2 / 2-methylisocitrate dehydratase: acnB; aconitate hydratase A / 2-methylisocitrate dehydratase: acnA.
Step 11: cis-Aconitate <=> Citrate. Citrate <=> cis-Aconitate + H2O (R01325, EC 4.2.1.3). Catalysed by aconitate hydratase 2 / 2-methylisocitrate dehydratase: acnB; aconitate hydratase A / 2-methylisocitrate dehydratase: acnA.
Step 12: Citrate <=> (3S)-Citryl-CoA. Reaction R01322. No gene is listed for this step.
Step 13: (3S)-Citryl-CoA <=> Oxaloacetate + Acetyl-CoA. Reaction R00354. No gene is listed for this step.

Lysine degradation, bacteria, L-lysine => succinate (module M00956, partly present):
Step 1: L-Lysine <=> Cadaverine. L-Lysine <=> Cadaverine + CO2 (R00462, EC 4.1.1.18). Catalysed by lysine decarboxylase: ldcC (SPUCDC_0254), cadA (SPUCDC_0315).
Step 2: Cadaverine <=> 5-Aminopentanal. Cadaverine + 2-Oxoglutarate <=> 5-Aminopentanal + L-Glutamate (R12214, EC 2.6.1.82). Catalysed by putrescine aminotransferase: oat (SPUCDC_3217).
Step 3: 5-Aminopentanal <=> 5-Aminopentanoate. 5-Aminopentanal + NAD+ + H2O <=> 5-Aminopentanoate + NADH + H+ (R12215, EC 1.2.1.19). Catalysed by aminobutyraldehyde dehydrogenase: ydcW (SPUCDC_1408).
Step 4: 5-Aminopentanoate <=> 5-Oxopentanoate. Reaction R02274. No gene is listed for this step.
Step 5: 5-Oxopentanoate <=> Glutarate. 5-Oxopentanoate + NAD+ + H2O <=> Glutarate + NADH + H+ (R02401, EC 1.2.1.20). Catalysed by succinate-semialdehyde dehydrogenase / glutarate-semialdehyde dehydrogenase: gabD (SPUCDC_2771).
Step 6: Glutarate + 2-Oxoglutarate <=> (S)-2-Hydroxyglutarate + Succinate. Glutarate + 2-Oxoglutarate + Oxygen <=> (S)-2-Hydroxyglutarate + Succinate + CO2 (R12216, EC 1.14.11.64). Catalysed by glutarate dioxygenase: SPUCDC_2769.
Step 7: (S)-2-Hydroxyglutarate <=> 2-Oxoglutarate. Reaction R12217. No gene is listed for this step.

Galacturonate degradation, bacteria, galacturonate => pyruvate + glyceraldehyde-3P (module M00631, partly present):
Step 1: D-Galacturonate <=> D-Tagaturonate (R01983, EC 5.3.1.12). Catalysed by glucuronate isomerase: SPUCDC_3129.
Step 2: D-Tagaturonate <=> D-Altronate. Reaction R02555. No gene is listed for this step.
Step 3: D-Altronate <=> 2-Dehydro-3-deoxy-D-gluconate. Reaction R01540. No gene is listed for this step.
Step 4: 2-Dehydro-3-deoxy-D-gluconate <=> 2-Dehydro-3-deoxy-6-phospho-D-gluconate. ATP + 2-Dehydro-3-deoxy-D-gluconate <=> ADP + 2-Dehydro-3-deoxy-6-phospho-D-gluconate (R01541, EC 2.7.1.45). Catalysed by 2-dehydro-3-deoxygluconokinase: kdgK (SPUCDC_3946).
Step 5: 2-Dehydro-3-deoxy-6-phospho-D-gluconate <=> Pyruvate + D-Glyceraldehyde 3-phosphate. Reaction R05605 (eda, SPUCDC_3781), as in step 4 of module M00008.

Further reactions:
  Acetyl-CoA <=> Malonyl-CoA. ATP + Acetyl-CoA + HCO3- <=> ADP + Orthophosphate + Malonyl-CoA (R00742, EC 6.4.1.2). Catalysed by acetyl-CoA carboxylase, biotin carboxylase subunit: accC (SPUCDC_3376); acetyl-CoA carboxylase carboxyl transferase subunit alpha: accA (SPUCDC_0252); acetyl-CoA carboxylase carboxyl transferase subunit beta: accD (SPUCDC_0519); acetyl-CoA carboxylase biotin carboxyl carrier protein: accB (SPUCDC_3375).
  3-Hydroxypropionyl-CoA <=> Propenoyl-CoA. 3-Hydroxypropionyl-CoA <=> Propenoyl-CoA + H2O (R03045, EC 4.2.1.17). Catalysed by 3-hydroxyacyl-CoA dehydrogenase / enoyl-CoA hydratase / 3-hydroxybutyryl-CoA epimerase: yfcX (SPUCDC_0496); 3-hydroxyacyl-CoA dehydrogenase / enoyl-CoA hydratase / 3-hydroxybutyryl-CoA epimerase / enoyl-CoA isomerase: fadB (SPUCDC_3435).
  Propenoyl-CoA <=> Propanoyl-CoA. Propanoyl-CoA + NADP+ <=> Propenoyl-CoA + NADPH + H+ (R00919, EC 1.3.1.-). Catalysed by acrylyl-CoA reductase (NADPH): yhdH (SPUCDC_3372).
  3-Methylfumaryl-CoA <=> (3S)-Citramalyl-CoA. 3-Methylfumaryl-CoA + H2O <=> (3S)-Citramalyl-CoA (R09282, EC 4.2.1.153). Catalysed by 3-methylfumaryl-CoA hydratase: SPUCDC_2098.
  Crotonoyl-CoA <=> (S)-3-Hydroxybutanoyl-CoA. (S)-3-Hydroxybutanoyl-CoA <=> Crotonoyl-CoA + H2O (R03026, EC 4.2.1.17). Catalysed by 3-hydroxyacyl-CoA dehydrogenase / enoyl-CoA hydratase / 3-hydroxybutyryl-CoA epimerase: yfcX; 3-hydroxyacyl-CoA dehydrogenase / enoyl-CoA hydratase / 3-hydroxybutyryl-CoA epimerase / enoyl-CoA isomerase: fadB.
  (S)-3-Hydroxybutanoyl-CoA <=> Acetoacetyl-CoA. (S)-3-Hydroxybutanoyl-CoA + NAD+ <=> Acetoacetyl-CoA + NADH + H+ (R01975, EC 1.1.1.35). Catalysed by 3-hydroxyacyl-CoA dehydrogenase / enoyl-CoA hydratase / 3-hydroxybutyryl-CoA epimerase: yfcX; 3-hydroxyacyl-CoA dehydrogenase / enoyl-CoA hydratase / 3-hydroxybutyryl-CoA epimerase / enoyl-CoA isomerase: fadB.
  Acetoacetyl-CoA <=> Acetyl-CoA. 2 Acetyl-CoA <=> CoA + Acetoacetyl-CoA (R00238, EC 2.3.1.16, 2.3.1.9). Catalysed by acetyl-CoA C-acetyltransferase: yqeF (SPUCDC_3018); acetyl-CoA acyltransferase: yfcY (SPUCDC_0495), fadA (SPUCDC_3436).
  Acetaldehyde <=> Acetyl-CoA. Acetaldehyde + CoA + NAD+ <=> Acetyl-CoA + NADH + H+ (R00228, EC 1.2.1.10). Catalysed by aldehyde dehydrogenase: eutE (SPUCDC_0417); acetaldehyde dehydrogenase / alcohol dehydrogenase: adhE (SPUCDC_1563).
  Oxaloacetate + Acetyl-CoA <=> Citrate. Citrate + CoA <=> Acetyl-CoA + H2O + Oxaloacetate (R00351, EC 2.3.3.1, 2.3.3.5). Catalysed by citrate synthase: gltA (SPUCDC_2230); 2-methylcitrate synthase: prpC.
  Isocitrate <=> Oxalosuccinate. Isocitrate + NADP+ <=> Oxalosuccinate + NADPH + H+ (R01899, EC 1.1.1.42). Catalysed by isocitrate dehydrogenase: icdA.
  Oxalosuccinate <=> 2-Oxoglutarate. Oxalosuccinate <=> 2-Oxoglutarate + CO2 (R00268, EC 1.1.1.42). Catalysed by isocitrate dehydrogenase: icdA.
  2-Oxoglutarate <=> L-Glutamate. L-Glutamate + NADP+ + H2O <=> 2-Oxoglutarate + Ammonia + NADPH + H+ (R00248, EC 1.4.1.13, 1.4.1.3, 1.4.1.4). Catalysed by glutamate dehydrogenase (NAD(P)+): SPUCDC_1610; glutamate dehydrogenase (NADP+): gdhA (SPUCDC_1113); glutamate synthase (NADPH) large chain: gltB (SPUCDC_3326); glutamate synthase (NADPH) small chain: gltD (SPUCDC_3327).
  2-Oxoadipate <=> (R)-2-Hydroxyglutarate. 2-Oxoadipate + Oxygen <=> (R)-2-Hydroxyglutarate + CO2 (R13011, EC 1.13.11.93). Catalysed by 2-oxoadipate dioxygenase/decarboxylase: SPUCDC_1439.
  (R)-2-Hydroxyglutarate <=> 2-Oxoglutarate (R13036, EC 1.1.-.-). Catalysed by (R)-2-hydroxyglutarate dehydrogenase: ydiJ (SPUCDC_1182).
  Glycine <=> L-Serine. 5,10-Methylenetetrahydrofolate + Glycine + H2O <=> Tetrahydrofolate + L-Serine (R00945, EC 2.1.2.1). Catalysed by glycine hydroxymethyltransferase: glyA (SPUCDC_0320), SPUCDC_3540.
  Hydroxypyruvate <=> D-Glycerate. D-Glycerate + NAD+ <=> Hydroxypyruvate + NADH + H+ (R01388, EC 1.1.1.81). Catalysed by glyoxylate/hydroxypyruvate/2-ketogluconate reductase: yiaE (SPUCDC_3907); glyoxylate/hydroxypyruvate reductase: ycdW (SPUCDC_0933).
  D-Glycerate <=> 2-Phospho-D-glycerate. D-Glycerate + ATP <=> 2-Phospho-D-glycerate + ADP (R08572, EC 2.7.1.165). Catalysed by glycerate 2-kinase: SPUCDC_0388, glxK (SPUCDC_2421), SPUCDC_2953, garK (SPUCDC_3246).
  2-Phospho-D-glycerate <=> Phosphoenolpyruvate. 2-Phospho-D-glycerate <=> Phosphoenolpyruvate + H2O (R00658, EC 4.2.1.11). Catalysed by enolase 1/2/3: eno (SPUCDC_2940).
  5-Carboxy-2-pentenoyl-CoA <=> (3S)-3-Hydroxyadipyl-CoA. 5-Carboxy-2-pentenoyl-CoA + H2O <=> (3S)-3-Hydroxyadipyl-CoA (R06942, EC 4.2.1.17). Catalysed by 3-hydroxyacyl-CoA dehydrogenase / enoyl-CoA hydratase / 3-hydroxybutyryl-CoA epimerase: yfcX; 3-hydroxyacyl-CoA dehydrogenase / enoyl-CoA hydratase / 3-hydroxybutyryl-CoA epimerase / enoyl-CoA isomerase: fadB.
  (3S)-3-Hydroxyadipyl-CoA <=> 3-Oxoadipyl-CoA. (3S)-3-Hydroxyadipyl-CoA + NAD+ <=> 3-Oxoadipyl-CoA + NADH + H+ (R06941, EC 1.1.1.35). Catalysed by 3-hydroxyacyl-CoA dehydrogenase / enoyl-CoA hydratase / 3-hydroxybutyryl-CoA epimerase: yfcX; 3-hydroxyacyl-CoA dehydrogenase / enoyl-CoA hydratase / 3-hydroxybutyryl-CoA epimerase / enoyl-CoA isomerase: fadB.
  3-Oxoadipyl-CoA <=> Succinyl-CoA. Succinyl-CoA + Acetyl-CoA <=> CoA + 3-Oxoadipyl-CoA (R00829, EC 2.3.1.16). Catalysed by acetyl-CoA acyltransferase: yfcY, fadA.
  Acetate <=> Acetyl-CoA. ATP + Acetate + CoA <=> AMP + Diphosphate + Acetyl-CoA (R00235, EC 6.2.1.1). Catalysed by acetyl-CoA synthetase: acs (SPUCDC_4253).
  10-Formyltetrahydrofolate <=> 5,10-Methenyltetrahydrofolate. 5,10-Methenyltetrahydrofolate + H2O <=> 10-Formyltetrahydrofolate + H+ (R01655, EC 3.5.4.9). Catalysed by methylenetetrahydrofolate dehydrogenase (NADP+) / methenyltetrahydrofolate cyclohydrolase: folD (SPUCDC_2403).
  5,10-Methenyltetrahydrofolate <=> 5,10-Methylenetetrahydrofolate. 5,10-Methylenetetrahydrofolate + NADP+ <=> 5,10-Methenyltetrahydrofolate + NADPH (R01220, EC 1.5.1.5). Catalysed by methylenetetrahydrofolate dehydrogenase (NADP+) / methenyltetrahydrofolate cyclohydrolase: folD.
  5,10-Methylenetetrahydrofolate <=> 5-Methyltetrahydrofolate. 5-Methyltetrahydrofolate + NAD+ <=> 5,10-Methylenetetrahydrofolate + NADH + H+ (R07168, EC 1.5.1.54). Catalysed by methylenetetrahydrofolate reductase (NADH): metF (SPUCDC_3537).
  (2R)-3-Sulfolactate <=> 3-Sulfopyruvate. (2R)-3-Sulfolactate + NAD+ <=> 3-Sulfopyruvate + NADH + H+ (R07136, EC 1.1.1.37). Catalysed by malate dehydrogenase: mdh.
  D-Galactonate <=> 2-Dehydro-3-deoxy-D-galactonate. D-Galactonate <=> 2-Dehydro-3-deoxy-D-galactonate + H2O (R03033, EC 4.2.1.6). Catalysed by galactonate dehydratase: dgoA (SPUCDC_3725).
  L-Aspartate <=> 4-Phospho-L-aspartate. ATP + L-Aspartate <=> ADP + 4-Phospho-L-aspartate (R00480, EC 2.7.2.4). Catalysed by aspartate kinase: lysC (SPUCDC_4195); bifunctional aspartokinase / homoserine dehydrogenase 1: thrA (SPUCDC_0002); bifunctional aspartokinase / homoserine dehydrogenase 2: metL (SPUCDC_3546).
  4-Phospho-L-aspartate <=> L-Aspartate 4-semialdehyde. L-Aspartate 4-semialdehyde + Orthophosphate + NADP+ <=> 4-Phospho-L-aspartate + NADPH + H+ (R02291, EC 1.2.1.11). Catalysed by aspartate-semialdehyde dehydrogenase: asd (SPUCDC_4026).
  D-Fructose 6-phosphate <=> D-Fructose 1,6-bisphosphate. ATP + D-Fructose 6-phosphate <=> ADP + D-Fructose 1,6-bisphosphate (R00756, EC 2.7.1.11). Catalysed by 6-phosphofructokinase 1: pfkA (SPUCDC_3588); 6-phosphofructokinase 2: pfkB (SPUCDC_1143).
  Oxaloacetate <=> Phosphoenolpyruvate. ATP + Oxaloacetate <=> ADP + Phosphoenolpyruvate + CO2 (R00341, EC 4.1.1.49). Catalysed by phosphoenolpyruvate carboxykinase (ATP): pckA (SPUCDC_4066).
  (S)-Malate <=> Pyruvate + CO2. (S)-Malate + NADP+ <=> Pyruvate + CO2 + NADPH + H+ (R00216, EC 1.1.1.40). Catalysed by malate dehydrogenase (oxaloacetate-decarboxylating)(NADP+): maeB (SPUCDC_0409).
  Acetaldehyde <=> Acetate. Acetaldehyde + NADP+ + H2O <=> Acetate + NADPH + H+ (R00711, EC 1.2.1.-). Catalysed by aldehyde dehydrogenase: aldB (SPUCDC_3871).
  Ethylene glycol <=> Glycolaldehyde. Ethylene glycol + NAD+ <=> Glycolaldehyde + NADH + H+ (R01781, EC 1.1.1.77). Catalysed by lactaldehyde reductase: fucO (SPUCDC_2968).
  Glycolate <=> Glyoxylate. Glycolate + NADP+ <=> Glyoxylate + NADPH + H+ (R00465, EC 1.1.1.79). Catalysed by glyoxylate/hydroxypyruvate/2-ketogluconate reductase: yiaE; glyoxylate/hydroxypyruvate reductase: ycdW.
  (S)-Malate <=> Glyoxylate. (S)-Malate + CoA <=> Acetyl-CoA + H2O + Glyoxylate (R00472, EC 2.3.3.9). Catalysed by malate synthase: aceB (SPUCDC_4174).
  Pyruvate <=> Phosphoenolpyruvate. ATP + Pyruvate <=> ADP + Phosphoenolpyruvate (R00200, EC 2.7.1.40). Catalysed by pyruvate kinase: pykF (SPUCDC_1195), pykA (SPUCDC_1758).
  Phosphonoacetaldehyde <=> Acetaldehyde. Phosphonoacetaldehyde + H2O <=> Acetaldehyde + Orthophosphate (R00747, EC 3.11.1.1). Catalysed by phosphonoacetaldehyde hydrolase: phnX (SPUCDC_2521).
  Pyruvate <=> Acetyl-CoA. Pyruvate + CoA + NAD+ <=> Acetyl-CoA + CO2 + NADH + H+ (R00209, EC 1.2.1.104). Catalysed by pyruvate dehydrogenase E1 component: aceE (SPUCDC_0164); dihydrolipoyl dehydrogenase: lpdA (SPUCDC_0166); pyruvate dehydrogenase E2 component (dihydrolipoyllysine-residue acetyltransferase): aceF (SPUCDC_0165).
  Pyruvate <=> Acetyl-CoA. Acetyl-CoA + Formate <=> CoA + Pyruvate (R00212, EC 2.3.1.54). Catalysed by formate C-acetyltransferase: pflB (SPUCDC_2021), tdcE (SPUCDC_3240).
  Pyruvate + Succinate semialdehyde <=> 2,4-Dihydroxyhept-2-enedioate. Succinate semialdehyde + Pyruvate <=> 2,4-Dihydroxyhept-2-enedioate (R01647, EC 4.1.2.52). Catalysed by 4-hydroxy-2-oxoheptanedioate aldolase: hpaI (SPUCDC_1937).
  Succinate semialdehyde <=> Succinate. Succinate semialdehyde + NAD+ + H2O <=> Succinate + NADH + H+ (R00713, EC 1.2.1.16, 1.2.1.24). Catalysed by succinate-semialdehyde dehydrogenase / glutarate-semialdehyde dehydrogenase: gabD; succinate-semialdehyde dehydrogenase: yneI (SPUCDC_1342).
  Succinate semialdehyde <=> Succinate. Succinate semialdehyde + NADP+ + H2O <=> Succinate + NADPH + H+ (R00714, EC 1.2.1.16, 1.2.1.79). Catalysed by succinate-semialdehyde dehydrogenase / glutarate-semialdehyde dehydrogenase: gabD; succinate-semialdehyde dehydrogenase: yneI.
  L-Glutamate <=> L-Glutamine. 2 L-Glutamate + NADP+ <=> L-Glutamine + 2-Oxoglutarate + NADPH + H+ (R00114, EC 1.4.1.13). Catalysed by glutamate synthase (NADPH) large chain: gltB; glutamate synthase (NADPH) small chain: gltD.
  L-Glutamate <=> 2-Oxoglutarate. L-Glutamate + NAD+ + H2O <=> 2-Oxoglutarate + Ammonia + NADH + H+ (R00243, EC 1.4.1.3). Catalysed by glutamate dehydrogenase (NAD(P)+): SPUCDC_1610.
